AGORA2 Sarcina nov ERR1204023: Glycerophospholipid metabolism (part 1 of 2)
Organism: Sarcina nov ERR1204023
161 reactions and 23 genes.

reaction | equation | compartment | EC | gene rule | PMID
1,3-propanediol dehydrogenase, reversible | 3-Hydroxypropanal + H+ + NADH <=> Propane-1,3-diol + NAD+ | cytosol | 1.1.1.202 | ERR1204023.contigs.RAST.CDS.2748 | -
14-methyl-hexa-decanoyl-ACP[acyl-carrier-protein] transferase | 14-methyl-hexa-decanoyl-ACP + CoA <=> acyl carrier protein + fa12coa,Anteiso-C17:0 CoA Anteisoheptadecanoyl-CoA | cytosol | 2.3.1.180 | ERR1204023.contigs.RAST.CDS.2885 | -
2-methylbutanoyl-CoA[acyl-carrier-protein] transferase | 2-methylbutanoyl-CoA(4-) + acyl carrier protein <=> 2-methylbutanoyl-ACP,2-methylbutyryl-ACP + CoA | cytosol | 2.3.1.180 | ERR1204023.contigs.RAST.CDS.2885 | -
12-methyl-tetra-decanoyl-ACP[acyl-carrier-protein] transferase | 12-methyl-tetra-decanoyl-ACP + CoA <=> acyl carrier protein + fa4coa,Anteiso-C15:0 CoA Anteisopentadecanoyl-CoA | cytosol | 2.3.1.180 | ERR1204023.contigs.RAST.CDS.2885 | -
2-methylpropionyl-CoA[acyl-carrier-protein] transferase | acyl carrier protein + isobutyryl-CoA(4-) <=> 2-methylpropionyl-ACP,isobutyryl-ACP + CoA | cytosol | 2.3.1.180 | ERR1204023.contigs.RAST.CDS.2885 | -
14-methyl-pentadecanoyl-ACP[acyl-carrier-protein] transferase | 14-methyl-pentadecanoyl-ACP + CoA <=> acyl carrier protein + fa6coa,Iso-C16:0 CoA Isohexadecanoyl-CoA | cytosol | 2.3.1.180 | ERR1204023.contigs.RAST.CDS.2885 | -
15-methyl-hexa-decanoyl-ACP[acyl-carrier-protein] transferase | 15-methyl-hexa-decanoyl-ACP + CoA <=> acyl carrier protein + fa11coa, Iso-C17:0 CoA Isoheptadecanoyl-CoA | cytosol | 2.3.1.180 | ERR1204023.contigs.RAST.CDS.2885 | -
13-methyl-tetra-decanoyl-ACP[acyl-carrier-protein] transferase | 13-methyl-tetra-decanoyl-ACP + CoA <=> acyl carrier protein + fa3coa,Iso-C15:0 CoA Isopentadecanoyl-CoA | cytosol | 2.3.1.180 | ERR1204023.contigs.RAST.CDS.2885 | -
12-methyl-tridecanoyl-ACP[acyl-carrier-protein] transferase | 12-methyl-tridecanoyl-ACP + CoA <=> acyl carrier protein + fa1coa,Iso-C14:0 CoA Isotetradecanoyl-CoA | cytosol | 2.3.1.180 | ERR1204023.contigs.RAST.CDS.2885 | -
3-methylbutanoyl-CoA[acyl-carrier-protein] transferase | acyl carrier protein + Isovaleryl-CoA <=> 3-methylbutanoyl-ACP,isovaleryl-ACP + CoA | cytosol | 2.3.1.180 | ERR1204023.contigs.RAST.CDS.2885 | -
hexadecanoyl-ACP[acyl-carrier-protein] transferase | CoA + Palmitoyl-ACP (n-C16:0ACP) <=> acyl carrier protein + Palmitoyl-CoA (n-C16:0CoA) | cytosol | 2.3.1.180 | ERR1204023.contigs.RAST.CDS.2885 | -
stearyl-ACP[acyl-carrier-protein] transferase | CoA + Octadecanoyl-ACP (n-C18:0ACP) <=> acyl carrier protein + Stearoyl-CoA (n-C18:0CoA) | cytosol | 2.3.1.180 | ERR1204023.contigs.RAST.CDS.2885 | -
tetradecanoyl-ACP[acyl-carrier-protein] transferase | CoA + Myristoyl-ACP (n-C14:0ACP) <=> acyl carrier protein + Tetradecanoyl-CoA (n-C14:0CoA) | cytosol | 2.3.1.180 | ERR1204023.contigs.RAST.CDS.2885 | -
myristoyl-1-acylglycerol-3-phosphate O-acyltransferase | 1-tetradecanoyl-sn-glycerol 3-phosphate + Tetradecanoyl-CoA (n-C14:0CoA) => CoA + 1,2-ditetradecanoyl-sn-glycerol 3-phosphate | cytosol | 2.3.1.51 | ERR1204023.contigs.RAST.CDS.1793 or ERR1204023.contigs.RAST.CDS.745 | -
CDP-diacylglycerol synthetase (n-C14:0) | CTP + H+ + 1,2-ditetradecanoyl-sn-glycerol 3-phosphate => CDP-1,2-ditetradecanoylglycerol + Diphosphate | cytosol | 2.7.7.41 | ERR1204023.contigs.RAST.CDS.1850 | -
Phosphatidylglycerol synthase (n-C14:0) | CDP-1,2-ditetradecanoylglycerol + Glycerol 3-phosphate => CMP + H+ + Phosphatidylglycerophosphate (ditetradecanoyl, n-C14:0) | cytosol | 2.7.8.5 | ERR1204023.contigs.RAST.CDS.1000 or ERR1204023.contigs.RAST.CDS.1829 | -
Phosphatidylserine syntase (n-C14:0) | CDP-1,2-ditetradecanoylglycerol + L-serine => CMP + H+ + phosphatidylserine (ditetradecanoyl, n-C14:0) | cytosol | 2.7.8.8 | ERR1204023.contigs.RAST.CDS.755 | -
stearoyl-1-acylglycerol-3-phosphate O-acyltransferase | 1-octadecanoyl-sn-glycerol 3-phosphate + Stearoyl-CoA (n-C18:0CoA) => CoA + 1,2-dioctadecanoyl-sn-glycerol 3-phosphate | cytosol | 2.3.1.51 | ERR1204023.contigs.RAST.CDS.1793 or ERR1204023.contigs.RAST.CDS.745 | -
CDP-diacylglycerol synthetase (n-C18:0) | CTP + H+ + 1,2-dioctadecanoyl-sn-glycerol 3-phosphate => CDP-1,2-dioctadecanoylglycerol + Diphosphate | cytosol | 2.7.7.41 | ERR1204023.contigs.RAST.CDS.1850 | -
Phosphatidylglycerol synthase (n-C18:0) | CDP-1,2-dioctadecanoylglycerol + Glycerol 3-phosphate => CMP + H+ + Phosphatidylglycerophosphate (dioctadecanoyl, n-C18:0) | cytosol | 2.7.8.5 | ERR1204023.contigs.RAST.CDS.1829 or ERR1204023.contigs.RAST.CDS.1000 | -
phosphatidylglycerol phosphate phosphatase (n-C18:0) | H2O + Phosphatidylglycerophosphate (dioctadecanoyl, n-C18:0) => Phosphatidylglycerol (dioctadecanoyl, n-C18:0) + phosphate | cytosol | 3.1.3.27 | - | -
stearoyl-cardiolipin synthase | 2 Phosphatidylglycerol (dioctadecanoyl, n-C18:0) <=> cardiolipin (tetraoctadecanoyl, n-C18:0) + Glycerol | cytosol | 2.7.8.- | ERR1204023.contigs.RAST.CDS.261 or ERR1204023.contigs.RAST.CDS.1781 or ERR1204023.contigs.RAST.CDS.2391 or ERR1204023.contigs.RAST.CDS.674 | -
myristoyl-cardiolipin synthase | 2 Phosphatidylglycerol (ditetradecanoyl, n-C14:0) <=> cardiolipin (tetratetradecanoyl, n-C14:0) + Glycerol | cytosol | 2.7.8.- | ERR1204023.contigs.RAST.CDS.261 or ERR1204023.contigs.RAST.CDS.1781 or ERR1204023.contigs.RAST.CDS.674 or ERR1204023.contigs.RAST.CDS.2391 | -
palmitoyl-cardiolipin synthase | 2 Phosphatidylglycerol (dihexadecanoyl, n-C16:0) <=> cardiolipin (tetrahexadecanoyl, n-C16:0) + Glycerol | cytosol | 2.7.8.- | ERR1204023.contigs.RAST.CDS.2391 or ERR1204023.contigs.RAST.CDS.674 or ERR1204023.contigs.RAST.CDS.261 or ERR1204023.contigs.RAST.CDS.1781 | -
anteisopentadecanoyl-cardiolipin synthase | 2 Phosphatidylglycerol (12-methyl-tetradecanoyl, anteiso-C15) <=> cardiolipin (12-methyl-tetradecanoyl, anteiso-C15) + Glycerol | cytosol | 2.7.8.- | ERR1204023.contigs.RAST.CDS.674 or ERR1204023.contigs.RAST.CDS.2391 or ERR1204023.contigs.RAST.CDS.1781 or ERR1204023.contigs.RAST.CDS.261 | -
anteisoheptadecanoyl-cardiolipin synthase | 2 Phosphatidylglycerol (14-methyl-hexadecanoyl, anteiso-C17) <=> cardiolipin (14-methyl-hexadecanoyl, anteiso-C17) + Glycerol | cytosol | 2.7.8.- | ERR1204023.contigs.RAST.CDS.674 or ERR1204023.contigs.RAST.CDS.2391 or ERR1204023.contigs.RAST.CDS.1781 or ERR1204023.contigs.RAST.CDS.261 | -
isotetradecanoyl-cardiolipin synthase | 2 Phosphatidylglycerol (12-methyltridecanoyl, iso-C14) <=> cardiolipin (12-methyl-tridecanoyl, iso-C14) + Glycerol | cytosol | 2.7.8.- | ERR1204023.contigs.RAST.CDS.674 or ERR1204023.contigs.RAST.CDS.2391 or ERR1204023.contigs.RAST.CDS.261 or ERR1204023.contigs.RAST.CDS.1781 | -
isopentadecanoyl-cardiolipin synthase | 2 Phosphatidylglycerol (13-methyltetradecanoyl, iso-C15) <=> cardiolipin (13-methyl-tetradecanoyl, iso-C15) + Glycerol | cytosol | 2.7.8.- | ERR1204023.contigs.RAST.CDS.674 or ERR1204023.contigs.RAST.CDS.2391 or ERR1204023.contigs.RAST.CDS.261 or ERR1204023.contigs.RAST.CDS.1781 | -
isohexadecanoyl-cardiolipin synthase | 2 Phosphatidylglycerol (14-methylpentadecanoyl, iso-C16) <=> cardiolipin (14-methyl-pentadecanoyl, iso-C16) + Glycerol | cytosol | 2.7.8.- | ERR1204023.contigs.RAST.CDS.674 or ERR1204023.contigs.RAST.CDS.2391 or ERR1204023.contigs.RAST.CDS.261 or ERR1204023.contigs.RAST.CDS.1781 | -
isoheptadecanoyl-cardiolipin synthase | 2 Phosphatidylglycerol (15-methyl-hexadecanoyl, iso-C17) <=> cardiolipin (15-methyl-hexadecanoyl, iso-C17) + Glycerol | cytosol | 2.7.8.- | ERR1204023.contigs.RAST.CDS.674 or ERR1204023.contigs.RAST.CDS.2391 or ERR1204023.contigs.RAST.CDS.1781 or ERR1204023.contigs.RAST.CDS.261 | -
Glycerol dehydrogenase | Glycerol + NAD+ => glycerone + H+ + NADH | cytosol | 1.1.1.6 | ERR1204023.contigs.RAST.CDS.622 | -
dihydroxyacetone kinase | ATP + glycerone => ADP + Dihydroxyacetone phosphate + H+ | cytosol | 2.7.1.29 | ERR1204023.contigs.RAST.CDS.623 | -
Glycerol-3-Phosphate Dehydrogenase (NAD) | Glycerol 3-phosphate + NAD+ <=> Dihydroxyacetone phosphate + H+ + NADH | cytosol | 1.1.1.94 | ERR1204023.contigs.RAST.CDS.1519 | -
Glycerol Kinase | ATP + Glycerol => ADP + Glycerol 3-phosphate + H+ | cytosol | 2.7.1.30 | ERR1204023.contigs.RAST.CDS.314 | -
glycerol-3-phosphate acyltransferase (C12:0) | Dodecanoyl-ACP (n-C12:0ACP) + Glycerol 3-phosphate => 1-acyl-sn-glycerol 3-phosphate(2-) + acyl carrier protein | cytosol | 2.3.1.15 | unknown gene and ERR1204023.contigs.RAST.CDS.1876 | -
1-tetradecanoyl-sn-glycerol 3-phosphate O-acyltransferase (n-C12:0) | 1-acyl-sn-glycerol 3-phosphate(2-) + Dodecanoyl-ACP (n-C12:0ACP) => acyl carrier protein + 1,2-didodecanoyl-sn-glycerol 3-phosphate | cytosol | 2.3.1.51 | ERR1204023.contigs.RAST.CDS.1793 or ERR1204023.contigs.RAST.CDS.745 | -
CDP-diacylglycerol synthetase (n-C12:0) | CTP + H+ + 1,2-didodecanoyl-sn-glycerol 3-phosphate => CDP-1,2-didodecanoylglycerol + Diphosphate | cytosol | 2.7.7.41 | ERR1204023.contigs.RAST.CDS.1850 | -
Phosphatidylglycerol synthase (n-C12:0) | CDP-1,2-didodecanoylglycerol + Glycerol 3-phosphate => CMP + H+ + Phosphatidylglycerophosphate (didodecanoyl, n-C12:0) | cytosol | 2.7.8.5 | ERR1204023.contigs.RAST.CDS.1000 or ERR1204023.contigs.RAST.CDS.1829 | -
Phosphatidylserine syntase (n-C12:0) | CDP-1,2-didodecanoylglycerol + L-serine => CMP + H+ + phosphatidylserine (didodecanoyl, n-C12:0) | cytosol | 2.7.8.8 | ERR1204023.contigs.RAST.CDS.755 | -
Lysophospholipase L1 (2-acylglycerophosphotidate, n-C12:0) | 1-acyl-sn-glycerol 3-phosphate(2-) + H2O => laurate + Glycerol 3-phosphate + H+ | cytosol | 3.1.1.5 | ERR1204023.contigs.RAST.CDS.2549 or ERR1204023.contigs.RAST.CDS.2756 | -
glycerol-3-phosphate acyltransferase (C14:0) | Glycerol 3-phosphate + Myristoyl-ACP (n-C14:0ACP) => 1-tetradecanoyl-sn-glycerol 3-phosphate + acyl carrier protein | cytosol | 2.3.1.15 | unknown gene and ERR1204023.contigs.RAST.CDS.1876 | -
1-tetradecanoyl-sn-glycerol 3-phosphate O-acyltransferase (n-C14:0) | 1-tetradecanoyl-sn-glycerol 3-phosphate + Myristoyl-ACP (n-C14:0ACP) => acyl carrier protein + 1,2-ditetradecanoyl-sn-glycerol 3-phosphate | cytosol | 2.3.1.51 | ERR1204023.contigs.RAST.CDS.1793 or ERR1204023.contigs.RAST.CDS.745 | -
Lysophospholipase L1 (2-acylglycerophosphotidate, n-C14:0) | 1-tetradecanoyl-sn-glycerol 3-phosphate + H2O => Glycerol 3-phosphate + H+ + tetradecanoate (n-C14:0) | cytosol | 3.1.1.5 | ERR1204023.contigs.RAST.CDS.2549 or ERR1204023.contigs.RAST.CDS.2756 | -
glycerol-3-phosphate acyltransferase (C14:1) | Glycerol 3-phosphate + cis-tetradec-7-enoyl-[acyl-carrier protein] (n-C14:1) => 1-tetradec-7-enoyl-sn-glycerol 3-phosphate + acyl carrier protein | cytosol | 2.3.1.15 | unknown gene and ERR1204023.contigs.RAST.CDS.1876 | -
1-tetradec-7-enoyl-sn-glycerol 3-phosphate O-acyltransferase (n-C14:1) | 1-tetradec-7-enoyl-sn-glycerol 3-phosphate + cis-tetradec-7-enoyl-[acyl-carrier protein] (n-C14:1) => acyl carrier protein + 1,2-ditetradec-7-enoyl-sn-glycerol 3-phosphate | cytosol | 2.3.1.51 | ERR1204023.contigs.RAST.CDS.745 or ERR1204023.contigs.RAST.CDS.1793 | -
CDP-diacylglycerol synthetase (n-C14:1) | CTP + H+ + 1,2-ditetradec-7-enoyl-sn-glycerol 3-phosphate => CDP-1,2-ditetradec-7-enoylglycerol + Diphosphate | cytosol | 2.7.7.41 | ERR1204023.contigs.RAST.CDS.1850 | -
Phosphatidylglycerol synthase (n-C14:1) | CDP-1,2-ditetradec-7-enoylglycerol + Glycerol 3-phosphate => CMP + H+ + Phosphatidylglycerophosphate (ditetradec-7-enoyl, n-C14:1) | cytosol | 2.7.8.5 | ERR1204023.contigs.RAST.CDS.1829 or ERR1204023.contigs.RAST.CDS.1000 | -
Phosphatidylserine syntase (n-C14:1) | CDP-1,2-ditetradec-7-enoylglycerol + L-serine => CMP + H+ + phosphatidylserine (ditetradec-7-enoyl, n-C14:1) | cytosol | 2.7.8.8 | ERR1204023.contigs.RAST.CDS.755 | -
Lysophospholipase L1 (2-acylglycerophosphotidate, n-C14:1) | 1-tetradec-7-enoyl-sn-glycerol 3-phosphate + H2O => Glycerol 3-phosphate + H+ + tetradecenoate (n-C14:1) | cytosol | 3.1.1.5 | ERR1204023.contigs.RAST.CDS.2549 or ERR1204023.contigs.RAST.CDS.2756 | -
glycerol-3-phosphate acyltransferase (C16:0) | Glycerol 3-phosphate + Palmitoyl-ACP (n-C16:0ACP) => 1-hexadecanoyl-sn-glycerol 3-phosphate + acyl carrier protein | cytosol | 2.3.1.15 | ERR1204023.contigs.RAST.CDS.1876 and unknown gene | -
palmitoyl-1-acylglycerol-3-phosphate O-acyltransferase | 1-hexadecanoyl-sn-glycerol 3-phosphate + Palmitoyl-CoA (n-C16:0CoA) => CoA + 1,2-dihexadecanoyl-sn-glycerol 3-phosphate | cytosol | 2.3.1.51 | ERR1204023.contigs.RAST.CDS.1793 or ERR1204023.contigs.RAST.CDS.745 | -
CDP-diacylglycerol synthetase (n-C16:0) | CTP + H+ + 1,2-dihexadecanoyl-sn-glycerol 3-phosphate => CDP-1,2-dihexadecanoylglycerol + Diphosphate | cytosol | 2.7.7.41 | ERR1204023.contigs.RAST.CDS.1850 | -
Phosphatidylglycerol synthase (n-C16:0) | CDP-1,2-dihexadecanoylglycerol + Glycerol 3-phosphate => CMP + H+ + Phosphatidylglycerophosphate (dihexadecanoyl, n-C16:0) | cytosol | 2.7.8.5 | ERR1204023.contigs.RAST.CDS.1829 or ERR1204023.contigs.RAST.CDS.1000 | -
Phosphatidylserine syntase (n-C16:0) | CDP-1,2-dihexadecanoylglycerol + L-serine => CMP + H+ + phosphatidylserine (dihexadecanoyl, n-C16:0) | cytosol | 2.7.8.8 | ERR1204023.contigs.RAST.CDS.755 | -
1-hexadecanoyl-sn-glycerol 3-phosphate O-acyltransferase (n-C16:0) | 1-hexadecanoyl-sn-glycerol 3-phosphate + Palmitoyl-ACP (n-C16:0ACP) => acyl carrier protein + 1,2-dihexadecanoyl-sn-glycerol 3-phosphate | cytosol | 2.3.1.51 | ERR1204023.contigs.RAST.CDS.1793 or ERR1204023.contigs.RAST.CDS.745 | -
Lysophospholipase L1 (2-acylglycerophosphotidate, n-C16:0) | 1-hexadecanoyl-sn-glycerol 3-phosphate + H2O => Glycerol 3-phosphate + H+ + Hexadecanoate (n-C16:0) | cytosol | 3.1.1.5 | ERR1204023.contigs.RAST.CDS.2549 or ERR1204023.contigs.RAST.CDS.2756 | -
glycerol-3-phosphate acyltransferase (C16:1) | Glycerol 3-phosphate + cis-hexadec-9-enoyl-[acyl-carrier protein] (n-C16:1) => 1-hexadec-9-enoyl-sn-glycerol 3-phosphate + acyl carrier protein | cytosol | 2.3.1.15 | ERR1204023.contigs.RAST.CDS.1876 and unknown gene | -
1-hexadec-7-enoyl-sn-glycerol 3-phosphate O-acyltransferase (n-C16:1) | 1-hexadec-9-enoyl-sn-glycerol 3-phosphate + cis-hexadec-9-enoyl-[acyl-carrier protein] (n-C16:1) => acyl carrier protein + 1,2-dihexadec-9-enoyl-sn-glycerol 3-phosphate | cytosol | 2.3.1.51 | ERR1204023.contigs.RAST.CDS.1793 or ERR1204023.contigs.RAST.CDS.745 | -
CDP-diacylglycerol synthetase (n-C16:1) | CTP + H+ + 1,2-dihexadec-9-enoyl-sn-glycerol 3-phosphate => CDP-1,2-dihexadec-9-enoylglycerol + Diphosphate | cytosol | 2.7.7.41 | ERR1204023.contigs.RAST.CDS.1850 | -
Phosphatidylglycerol synthase (n-C16:1) | CDP-1,2-dihexadec-9-enoylglycerol + Glycerol 3-phosphate => CMP + H+ + Phosphatidylglycerophosphate (dihexadec-9-enoyl, n-C16:1) | cytosol | 2.7.8.5 | ERR1204023.contigs.RAST.CDS.1000 or ERR1204023.contigs.RAST.CDS.1829 | -
Phosphatidylserine syntase (n-C16:1) | CDP-1,2-dihexadec-9-enoylglycerol + L-serine => CMP + H+ + phosphatidylserine (dihexadec-9-enoyl, n-C16:1) | cytosol | 2.7.8.8 | ERR1204023.contigs.RAST.CDS.755 | -
Lysophospholipase L1 (2-acylglycerophosphotidate, n-C16:1) | 1-hexadec-9-enoyl-sn-glycerol 3-phosphate + H2O => Glycerol 3-phosphate + H+ + Hexadecenoate (n-C16:1) | cytosol | 3.1.1.5 | ERR1204023.contigs.RAST.CDS.2549 or ERR1204023.contigs.RAST.CDS.2756 | -
glycerol-3-phosphate acyltransferase (C18:0) | Glycerol 3-phosphate + Octadecanoyl-ACP (n-C18:0ACP) => 1-octadecanoyl-sn-glycerol 3-phosphate + acyl carrier protein | cytosol | 2.3.1.15 | ERR1204023.contigs.RAST.CDS.1876 and unknown gene | -
1-octadecanoyl-sn-glycerol 3-phosphate O-acyltransferase (n-C18:0) | 1-octadecanoyl-sn-glycerol 3-phosphate + Octadecanoyl-ACP (n-C18:0ACP) => acyl carrier protein + 1,2-dioctadecanoyl-sn-glycerol 3-phosphate | cytosol | 2.3.1.51 | ERR1204023.contigs.RAST.CDS.1793 or ERR1204023.contigs.RAST.CDS.745 | -
Lysophospholipase L1 (2-acylglycerophosphotidate, n-C18:0) | 1-octadecanoyl-sn-glycerol 3-phosphate + H2O => Glycerol 3-phosphate + H+ + octadecanoate (n-C18:0) | cytosol | 3.1.1.5 | ERR1204023.contigs.RAST.CDS.2549 or ERR1204023.contigs.RAST.CDS.2756 | -
glycerol-3-phosphate acyltransferase (C18:1) | Glycerol 3-phosphate + cis-octadec-11-enoyl-[acyl-carrier protein] (n-C18:1) => 1-octadec-11-enoyl-sn-glycerol 3-phosphate + acyl carrier protein | cytosol | 2.3.1.15 | unknown gene and ERR1204023.contigs.RAST.CDS.1876 | -
1-octadec-7-enoyl-sn-glycerol 3-phosphate O-acyltransferase (n-C18:1) | 1-octadec-11-enoyl-sn-glycerol 3-phosphate + cis-octadec-11-enoyl-[acyl-carrier protein] (n-C18:1) => acyl carrier protein + 1,2-dioctadec-11-enoyl-sn-glycerol 3-phosphate | cytosol | 2.3.1.51 | ERR1204023.contigs.RAST.CDS.1793 or ERR1204023.contigs.RAST.CDS.745 | -
CDP-diacylglycerol synthetase (n-C18:1) | CTP + H+ + 1,2-dioctadec-11-enoyl-sn-glycerol 3-phosphate => CDP-1,2-dioctadec-11-enoylglycerol + Diphosphate | cytosol | 2.7.7.41 | ERR1204023.contigs.RAST.CDS.1850 | -
Phosphatidylglycerol synthase (n-C18:1) | CDP-1,2-dioctadec-11-enoylglycerol + Glycerol 3-phosphate => CMP + H+ + Phosphatidylglycerophosphate (dioctadec-11-enoyl, n-C18:1) | cytosol | 2.7.8.5 | ERR1204023.contigs.RAST.CDS.1000 or ERR1204023.contigs.RAST.CDS.1829 | -
Phosphatidylserine syntase (n-C18:1) | CDP-1,2-dioctadec-11-enoylglycerol + L-serine => CMP + H+ + phosphatidylserine (dioctadec-11-enoyl, n-C18:1) | cytosol | 2.7.8.8 | ERR1204023.contigs.RAST.CDS.755 | -
Lysophospholipase L1 (2-acylglycerophosphotidate, n-C18:1) | 1-octadec-11-enoyl-sn-glycerol 3-phosphate + H2O => Glycerol 3-phosphate + H+ + octadecenoate (n-C18:1) | cytosol | 3.1.1.5 | ERR1204023.contigs.RAST.CDS.2549 or ERR1204023.contigs.RAST.CDS.2756 | -
anteisopentadecanoyl-glycerol-3-phosphate O-acyltransferase | fa4coa,Anteiso-C15:0 CoA Anteisopentadecanoyl-CoA + Glycerol 3-phosphate + H+ => 1-anteisopentadecanoyl-sn-glycerol 3-phosphate (12-methyl-tetradecanoyl, anteiso-C15) + CoA | cytosol | 2.3.1.15 | unknown gene and ERR1204023.contigs.RAST.CDS.1876 | -
anteisopentadecanoyl-1-acylglycerol-3-phosphate O-acyltransferase | 1-anteisopentadecanoyl-sn-glycerol 3-phosphate (12-methyl-tetradecanoyl, anteiso-C15) + fa4coa,Anteiso-C15:0 CoA Anteisopentadecanoyl-CoA => CoA + H+ + 1,2-dianteisopentadecanoyl-sn-glycerol 3-phosphate (12-methyl-tetradecanoyl, anteiso-C15) | cytosol | 2.3.1.51 | ERR1204023.contigs.RAST.CDS.1793 or ERR1204023.contigs.RAST.CDS.745 | -
anteisopentadecanoyl-phosphatidate cytidylyltransferase | CTP + H+ + 1,2-dianteisopentadecanoyl-sn-glycerol 3-phosphate (12-methyl-tetradecanoyl, anteiso-C15) => CDP-1,2-dianteisopentadecanoylglycerol (12-methyl-tetradecanoyl, anteiso-C15) + Diphosphate | cytosol | 2.7.7.41 | ERR1204023.contigs.RAST.CDS.1850 | -
anteisopentadecanoyl-CDPdiacylglycerolsn-glycerol-3-phosphate 3-phosphatidyltransferase | CDP-1,2-dianteisopentadecanoylglycerol (12-methyl-tetradecanoyl, anteiso-C15) + Glycerol 3-phosphate => CMP + H+ + Phosphatidylglycerophosphate (12-methyl-tetradecanoyl, anteiso-C15) | cytosol | 2.7.8.5 | ERR1204023.contigs.RAST.CDS.1829 or ERR1204023.contigs.RAST.CDS.1000 | -
anteisopentadecanoyl-CDPdiacylglycerol-serine O-phosphatidyltransferase | CDP-1,2-dianteisopentadecanoylglycerol (12-methyl-tetradecanoyl, anteiso-C15) + L-serine => CMP + H+ + Phosphatidylserine (12-methyl-tetradecanoyl, anteiso-C15) | cytosol | 2.7.8.8 | ERR1204023.contigs.RAST.CDS.755 | -
anteisoheptadecanoyl-glycerol-3-phosphate O-acyltransferase | fa12coa,Anteiso-C17:0 CoA Anteisoheptadecanoyl-CoA + Glycerol 3-phosphate => 1-anteisoheptadecanoyl-sn-glycerol 3-phosphate (14-methyl-hexadecanoyl, anteiso-C17) + CoA | cytosol | 2.3.1.15 | ERR1204023.contigs.RAST.CDS.1876 and unknown gene | -
anteisoheptadecanoyl-1-acylglycerol-3-phosphate O-acyltransferase | 1-anteisoheptadecanoyl-sn-glycerol 3-phosphate (14-methyl-hexadecanoyl, anteiso-C17) + fa12coa,Anteiso-C17:0 CoA Anteisoheptadecanoyl-CoA => CoA + 1,2-dianteisoheptadecanoyl-sn-glycerol 3-phosphate (14-methyl-hexadecanoyl, anteiso-C17) | cytosol | 2.3.1.51 | ERR1204023.contigs.RAST.CDS.745 or ERR1204023.contigs.RAST.CDS.1793 | -
anteisoheptadecanoyl-phosphatidate cytidylyltransferase | CTP + H+ + 1,2-dianteisoheptadecanoyl-sn-glycerol 3-phosphate (14-methyl-hexadecanoyl, anteiso-C17) => CDP-1,2-dianteisoheptadecanoylglycerol (14-methyl-hexadecanoyl, anteiso-C17) + Diphosphate | cytosol | 2.7.7.41 | ERR1204023.contigs.RAST.CDS.1850 | -
anteisoheptadecanoyl-CDPdiacylglycerolsn-glycerol-3-phosphate 3-phosphatidyltransferase | CDP-1,2-dianteisoheptadecanoylglycerol (14-methyl-hexadecanoyl, anteiso-C17) + Glycerol 3-phosphate => CMP + H+ + Phosphatidylglycerophosphate (14-methyl-hexadecanoyl, anteiso-C17) | cytosol | 2.7.8.5 | ERR1204023.contigs.RAST.CDS.1829 or ERR1204023.contigs.RAST.CDS.1000 | -
anteisoheptadecanoyl-Phosphatidylglycerophosphate phosphohydrolase | H2O + Phosphatidylglycerophosphate (14-methyl-hexadecanoyl, anteiso-C17) => Phosphatidylglycerol (14-methyl-hexadecanoyl, anteiso-C17) + phosphate | cytosol | 3.1.3.27 | - | -
anteisoheptadecanoyl-CDPdiacylglycerol-serine O-phosphatidyltransferase | CDP-1,2-dianteisoheptadecanoylglycerol (14-methyl-hexadecanoyl, anteiso-C17) + L-serine => CMP + H+ + Phosphatidylserine (14-methyl-hexadecanoyl, anteiso-C17) | cytosol | 2.7.8.8 | ERR1204023.contigs.RAST.CDS.755 | -